AGORA2 Lactobacillus paracasei subsp paracasei Lpp49: Xenobiotics metabolism
Organism: Lactobacillus paracasei subsp paracasei Lpp49
32 reactions and 26 genes.
Reactions are grouped by the subsystem they have in other AGORA2 strains.

1. 5-Amino-4-imidazole carboxylate synthase (AIZLCS)
   5-Aminoimidazole + Carbon dioxide <=> 4-Amino-5-imidazolecarboxylic acid + proton  (cytoplasm)
   Genes: WP_016382615.1

2. alcophosphamide:NAD+ oxidoreductase (APOR)
   Aldophosphamide + proton + Nicotinamide adenine dinucleotide - reduced <=> Alcophosphamide + Nicotinamide adenine dinucleotide  (cytoplasm)
   Genes: LPP49_RS11825 or LPP49_RS10215 or WP_012492121.1

3. N(alpha)-Benzyloxycarbonyl-L-leucine urethanehydrolase (BOCLUH)
   N(alpha)-Benzyloxycarbonyl-L-leucine + Water + proton <=> Hydroxymethylbenzene|Phenylcarbinol|Phenylmethanol|Benzenemethanol|alpha-Hydroxytoluene|Benzyl alcohol + Carbon dioxide + L-leucine  (cytoplasm)
   Genes: LPP49_RS05490

4. 2-carboxybenzaldehyde dehydrogenase (CBZALDDH)
   Water + Nicotinamide adenine dinucleotide + o-Formylbenzoic acid <=> 2 proton + Nicotinamide adenine dinucleotide - reduced + Phthalate  (cytoplasm)
   Genes: WP_016364930.1 or LPP49_RS13620

5. 3-Carboxy-2-hydroxymuconate semialdehyde decarboxylase (CHMSADC)
   2-Hydroxymuconate semialdehyde + Carbon dioxide <=> 3-Carboxy-2-hydroxymuconate semialdehyde + proton  (cytoplasm)
   Genes: WP_016382615.1

6. Bis(4-chlorophenyl)methane carboxylase (CLPMC)
   Bis(4-chlorophenyl)methane + Carbon dioxide <=> Bis(4-chlorophenyl)acetate + proton  (cytoplasm)
   Genes: WP_016382615.1

7. cis-3-Chloro-2-propene-1-ol:NAD+ oxidoreductase (CLPOR)
   cis-3-Chloro-2-propene-1-ol + Nicotinamide adenine dinucleotide <=> cis-3-Chloroallyl aldehyde + proton + Nicotinamide adenine dinucleotide - reduced  (cytoplasm)
   Genes: LPP49_RS11825 or WP_012492121.1 or LPP49_RS10215

8. Cyromazine hydrolase (CMZNH)
   Cyclopropylmelamine + Water + proton <=> N-Cyclopropylammeline + Ammonium  (cytoplasm)
   Genes: LPP49_RS02000

9. N-Cyclopropylammeline Hydrolase (CPAMLNH)
   N-Cyclopropylammeline + Water + proton <=> N-Cyclopropylammelide + Ammonium  (cytoplasm)
   Genes: LPP49_RS02000

10. N-Cyclopropylammelide Hydrolase (CPALDH)
   N-Cyclopropylammelide + Water + proton <=> Cyanuric acid + Cyclopropylamine  (cytoplasm)
   Genes: LPP49_RS02000

11. Dichloromethane chloride-lyase (chloride-hydrolysing) (DCMTHCL)
   Dichloromethane + Water <=> 2 Hydrochloric Acid + formaldehyde  (cytoplasm)
   Genes: LPP49_RS12470 or WP_003601679.1

12. formaldehyde:NAD+ oxidoreductase (mycothiol-formylating) (FALDOR)
   formaldehyde + Mycothiol + Nicotinamide adenine dinucleotide <=> proton + Nicotinamide adenine dinucleotide - reduced + S-Formylmycothiol  (cytoplasm)
   Genes: LPP49_RS13620 or WP_016364930.1

13. 5-deoxy-5-fluorocytidine aminohydrolase (DOFCAH)
   5-Deoxy-5-fluorocytidine + Water + proton <=> 5-Deoxy-5-fluorouridine + Ammonium  (cytoplasm)
   Genes: LPP49_RS09060

14. N-Formimino-L-aspartate hydroxylase (FASPH)
   N-Formimino-L-aspartate <=> Water + Imidazolone acetate  (cytoplasm)
   Genes: LPP49_RS09735

15. 5-fluorouridine monophosphate:diphosphate phospho-alpha-D-ribosyl-transferase (FUMNPRT)
   5-Fluorouracil + proton + 5-Phospho-alpha-D-ribose 1-diphosphate <=> 5-Fluorouridine monophosphate + Diphosphate  (cytoplasm)
   Genes: WP_016365439.1 or WP_003583965.1 or LPP49_RS11275

16. ATP:guanidinoethyyl-methyl-phosphate phosphotransferase (GEMPPT)
   ATP + Guanidinoethyl methyl phosphate <=> ADP + proton + N-Phosphoguanidinoethyl methyl phosphate  (cytoplasm)
   Genes: LPP49_RS01975

17. 2-hydroxybiphenyl-2-sulfinate sulfohydrolase (HBPSSH)
   Water + 2-(2-Hydroxyphenyl)benzenesulfinate <=> 2-Hydroxybiphenyl + proton + Sulfite  (cytoplasm)
   Genes: LPP49_RS05940 or LPP49_RS12850

18. 2-Hydroxy-cyclohexan-1-one amidohydrolase (HCHAH)
   epsilon-Caprolactam + Water <=> 6-Aminohexanoate  (cytoplasm)
   Genes: LPP49_RS09735

19. 2-Hydroxyisophthalate Decarboxylase (HIPDC)
   proton + 2-Hydroxy-1,3-benzenedicarboxylic acid <=> Carbon dioxide + Salicylic acid, o-Hydroxybenzoic acid  (cytoplasm)
   Genes: WP_016382615.1

20. Trichloroethanol:NAD+ Oxidoreductase (HMR_7038), EC 1.1.1.1
   Chloral Hydrate + proton + Nicotinamide adenine dinucleotide - reduced => Trichloroethanol + Water + Nicotinamide adenine dinucleotide  (cytoplasm)
   Genes: WP_012492121.1 or LPP49_RS10215 or LPP49_RS11825

21. 4-Hydroxymethylsalicylaldehyde: NAD+ Oxidoreductase (HMSALDOR)
   2-Hydroxy-4-hydroxymethyl-benzaldehyde + Water + Nicotinamide adenine dinucleotide <=> 4-Hydroxymethylsalicylate + 2 proton + Nicotinamide adenine dinucleotide - reduced  (cytoplasm)
   Genes: WP_016364930.1 or LPP49_RS13620

22. 1-Hydroxy-2-naphthaldehyde: NAD+ Oxidoreductase (HNALDOR)
   1-Hydroxy-2-naphthaldehyde + Water + Nicotinamide adenine dinucleotide <=> 1-Hydroxy-2-naphthoate + 2 proton + Nicotinamide adenine dinucleotide - reduced  (cytoplasm)
   Genes: LPP49_RS13620 or WP_016364930.1

23. 4-hydroxy-5-phenyltetrahydro-1,3-oxazin-2-one:NAD+ oxidoreductase (HPTHOOR)
   4-Hydroxy-5-phenyltetrahydro-1,3-oxazin-2-one + Nicotinamide adenine dinucleotide <=> 5-Phenyl-1,3-oxazinane-2,4-dione + proton + Nicotinamide adenine dinucleotide - reduced  (cytoplasm)
   Genes: LPP49_RS10215 or WP_012492121.1 or LPP49_RS11825

24. ATP:5-methyldeoxycytidine-5-phosphate phosphotransferase (MDOCPPT)
   ATP + Deoxy-5-methylcytidylate <=> 5-Methyldeoxycytidine diphosphate + ADP  (cytoplasm)
   Genes: WP_003565806.1

25. 3-Methylsalicylaldehyde: NAD+ Oxidoreductase (MSALDOR)
   Water + 2-Hydroxy-3-methylbenzaldehyde + Nicotinamide adenine dinucleotide <=> 3-Methylsalicylate + 2 proton + Nicotinamide adenine dinucleotide - reduced  (cytoplasm)
   Genes: LPP49_RS13620 or WP_016364930.1

26. 1-Naphthaldehyde: NAD+ Oxidoreductase (NPTHALDOR)
   1-Naphthaldehyde + Water + Nicotinamide adenine dinucleotide <=> alpha-Naphthoic acid + 2 proton + Nicotinamide adenine dinucleotide - reduced  (cytoplasm)
   Genes: WP_016364930.1 or LPP49_RS13620

27. 2-Naphthaldehyde: NAD+ Oxidoreductase (NPTHLTOR)
   2-Naphthaldehyde + Water + Nicotinamide adenine dinucleotide <=> beta-Naphthoic acid + 2 proton + Nicotinamide adenine dinucleotide - reduced  (cytoplasm)
   Genes: LPP49_RS13620 or WP_016364930.1

28. 2-phenyl-1,3-propanediol monocarbamate:NAD+ oxidoreductase (PPDMCOR)
   2-Phenyl-1,3-propanediol monocarbamate + Nicotinamide adenine dinucleotide <=> 3-Carbamoyl-2-phenylpropionaldehyde + proton + Nicotinamide adenine dinucleotide - reduced  (cytoplasm)
   Genes: LPP49_RS11825 or LPP49_RS10215 or WP_012492121.1

29. ATP:streptomycin 6-phosphotransferase (SMCNPT)
   ATP + Streptomycin <=> ADP + Streptomycin 6-phosphate  (cytoplasm)
   Genes: LPP49_RS01310

30. trans-3-Chloro-2-propene-1-ol:NAD+ oxidoreductase (TCLPOR)
   Nicotinamide adenine dinucleotide + trans-3-Chloro-2-propene-1-ol <=> proton + Nicotinamide adenine dinucleotide - reduced + trans-3-Chloroallyl aldehyde  (cytoplasm)
   Genes: WP_012492121.1 or LPP49_RS10215 or LPP49_RS11825

31. 6-thioinosine 5-monophosphate:NAD+ oxidoreductase (TIMNPOR)
   6-Thioinosine 5-monophosphate + Water + Nicotinamide adenine dinucleotide <=> 6-Thioxanthine 5-monophosphate + proton + Nicotinamide adenine dinucleotide - reduced  (cytoplasm)
   Genes: WP_003562953.1

32. ATP:viomycin O-phosphotransferase (VMCNPT)
   ATP + Viomycin <=> ADP + proton + O-Phosphoviomycin  (cytoplasm)
   Genes: WP_003565210.1 or LPP49_RS05315 or WP_016382786.1 or WP_003566327.1 or WP_003565665.1

Genes: WP_016382615.1, LPP49_RS11825, LPP49_RS10215, WP_012492121.1, LPP49_RS05490, WP_016364930.1, LPP49_RS13620, LPP49_RS02000, LPP49_RS12470, WP_003601679.1, LPP49_RS09060, LPP49_RS09735, WP_016365439.1, WP_003583965.1, LPP49_RS11275, LPP49_RS01975, LPP49_RS05940, LPP49_RS12850, WP_003565806.1, LPP49_RS01310, WP_003562953.1, WP_003565210.1, LPP49_RS05315, WP_016382786.1, WP_003566327.1, WP_003565665.1